One subsystem of 1229492.3 (emmamglass/PATHGENN), a genome-scale metabolic model of Staphylococcus aureus 08BA02176: 4 reactions and 8 genes.
The model file names no subsystems; reactions are grouped by the subsystem or pathway that their identifiers have in BiGG, VMH, KEGG or MetaCyc, so a group may be only a fragment of its pathway.
The model names genes by KEGG entries, such as rrs:RoseRS_2559. These are probably homologs, not this organism's own genes.

1. ALAR, EC 5.1.1.1
   L-Alanine <-> D-Alanine  (cytosol)
   Genes: rrs:RoseRS_2559 or sud:ST398NM01_1400 or btc:CT43_CH2023 or sug:SAPIG2111

2. D-Alanine:poly(ribitol phosphate) ligase (AMP-forming), EC 6.1.1.13
   (Ribitol phosphate)n + ATP + D-Alanine <-> O-D-Alanyl-poly(ribitol phosphate) + PPi + AMP + H+  (cytosol)
   Genes: sau:SA0795 or sud:ST398NM01_0915

3. ALAALAr, EC 6.3.2.4
   ATP + 2 D-Alanine -> ADP + Phosphate + H+ + Ala-Ala  (cytosol)
   Genes: suu:M013TW_2041

4. D-Alanine Aminotransferase, EC 2.6.1.21
   2-Oxoglutarate + D-Alanine <-> D-Glutamate + Pyruvate  (cytosol)
   Genes: sam:MW1693

Subsystem: D-Alanine metabolism